# Carbon metabolism - Candidatus Planktophila dulcis
KEGG pathway plak01200
Organism: Candidatus Planktophila dulcis (Prokaryotes > Bacteria > Actinomycetota > Planktophila)
Projected from a reference pathway through KEGG orthologs, so not all of it need apply to this organism.
Class: Pathway map

Carbon metabolism is the most basic aspect of life. This map presents an overall view of central carbon metabolism, where the number of carbons is shown for each compound denoted by a circle, excluding a cofactor (CoA, CoM, THF, or THMPT) that is replaced by an asterisk. The map contains carbon utilization pathways of glycolysis (map00010), pentose phosphate pathway (map00030), and citrate cycle (map00020), and six known carbon fixation pathways (map00710 and map00720) as well as some pathways of methane metabolism (map00680). The six carbon fixation pathways are: (1) reductive pentose phosphate cycle (Calvin cycle) in plants and cyanobacteria that perform oxygenic photosynthesis, (2) reductive citrate cycle in photosynthetic green sulfur bacteria and some chemolithoautotrophs, (3) 3-hydroxypropionate bi-cycle in photosynthetic green nonsulfur bacteria, two variants of 4-hydroxybutyrate pathways in Crenarchaeota called (4) hydroxypropionate-hydroxybutyrate cycle and (5) dicarboxylate-hydroxybutyrate cycle, and (6) reductive acetyl-CoA pathway in methanogenic bacteria.

## Pentose phosphate pathway (Pentose phosphate cycle) (module M00004, complete in this genome)
Step 1: beta-D-Glucose 6-phosphate => D-Glucono-1,5-lactone 6-phosphate. beta-D-Glucose 6-phosphate + NADP+ <=> D-Glucono-1,5-lactone 6-phosphate + NADPH + H+ (R02736, EC 1.1.1.363, 1.1.1.49). Catalysed by glucose-6-phosphate 1-dehydrogenase: A1s21155_01685. Alternatively: beta-D-Glucose 6-phosphate + NAD+ <=> D-Glucono-1,5-lactone 6-phosphate + NADH + H+ (R10907, EC 1.1.1.363). Catalysed by glucose-6-phosphate 1-dehydrogenase: A1s21155_01685.
Step 2: D-Glucono-1,5-lactone 6-phosphate => 6-Phospho-D-gluconate. D-Glucono-1,5-lactone 6-phosphate + H2O <=> 6-Phospho-D-gluconate (R02035, EC 3.1.1.31). Catalysed by 6-phosphogluconolactonase: A1s21155_01675.
Step 3: 6-Phospho-D-gluconate => D-Ribulose 5-phosphate. 6-Phospho-D-gluconate + NADP+ <=> D-Ribulose 5-phosphate + CO2 + NADPH + H+ (R01528, EC 1.1.1.44). Catalysed by 6-phosphogluconate dehydrogenase: A1s21155_01680. Alternatively: 6-Phospho-D-gluconate + NAD+ <=> D-Ribulose 5-phosphate + CO2 + NADH + H+ (R10221, EC 1.1.1.343). Catalysed by 6-phosphogluconate dehydrogenase: A1s21155_01680.
Step 4: D-Ribulose 5-phosphate <=> D-Xylulose 5-phosphate (R01529, EC 5.1.3.1). Catalysed by ribulose-phosphate 3-epimerase: A1s21155_03510.
Step 5: From the product of step 3: D-Ribulose 5-phosphate <=> D-Ribose 5-phosphate. D-Ribose 5-phosphate <=> D-Ribulose 5-phosphate (R01056, EC 5.3.1.6). Catalysed by ribose 5-phosphate isomerase B: A1s21155_04800.
Step 6: D-Ribose 5-phosphate + D-Xylulose 5-phosphate <=> Sedoheptulose 7-phosphate + D-Glyceraldehyde 3-phosphate. Sedoheptulose 7-phosphate + D-Glyceraldehyde 3-phosphate <=> D-Ribose 5-phosphate + D-Xylulose 5-phosphate (R01641, EC 2.2.1.1). Catalysed by transketolase: A1s21155_03085.
Step 7: Sedoheptulose 7-phosphate + D-Glyceraldehyde 3-phosphate <=> D-Erythrose 4-phosphate + D-Fructose 6-phosphate (R08575, EC 2.2.1.2). Catalysed by transaldolase: A1s21155_01600.
Step 8: D-Erythrose 4-phosphate + D-Xylulose 5-phosphate <=> D-Fructose 6-phosphate + D-Glyceraldehyde 3-phosphate. D-Fructose 6-phosphate + D-Glyceraldehyde 3-phosphate <=> D-Erythrose 4-phosphate + D-Xylulose 5-phosphate (R01067, EC 2.2.1.1). Catalysed by transketolase: A1s21155_03085.
Step 9: D-Fructose 6-phosphate <=> alpha-D-Glucose 6-phosphate. alpha-D-Glucose 6-phosphate <=> D-Fructose 6-phosphate (R13199, EC 5.3.1.9). Catalysed by glucose-6-phosphate isomerase: A1s21155_03080.
Step 10: alpha-D-Glucose 6-phosphate <=> beta-D-Glucose 6-phosphate (R02739, EC 5.3.1.9). Catalysed by glucose-6-phosphate isomerase: A1s21155_03080.

## Glycolysis (Embden-Meyerhof pathway), glucose => pyruvate (module M00001, complete in this genome)
Step 1: alpha-D-Glucose => alpha-D-Glucose 6-phosphate. ATP + alpha-D-Glucose <=> ADP + alpha-D-Glucose 6-phosphate (R01786, EC 2.7.1.2). Catalysed by glucokinase: A1s21155_02395, A1s21155_04110, A1s21155_06655. Alternatively: Polyphosphate + alpha-D-Glucose <=> Polyphosphate + alpha-D-Glucose 6-phosphate (R02189, EC 2.7.1.63). Catalysed by polyphosphate glucokinase: A1s21155_06585.
Step 2: alpha-D-Glucose 6-phosphate <=> D-Fructose 6-phosphate. Reaction R13199 (A1s21155_03080), as in step 9 of module M00004.
Step 3: D-Fructose 6-phosphate => D-Fructose 1,6-bisphosphate. ATP + D-Fructose 6-phosphate <=> ADP + D-Fructose 1,6-bisphosphate (R00756, EC 2.7.1.11). Catalysed by ATP-dependent phosphofructokinase / diphosphate-dependent phosphofructokinase: A1s21155_02605.
Step 4: D-Fructose 1,6-bisphosphate <=> Glycerone phosphate + D-Glyceraldehyde 3-phosphate (R01068, EC 4.1.2.13). Catalysed by fructose-bisphosphate aldolase, class II: A1s21155_06420, A1s21155_06625.
Step 5: Glycerone phosphate <=> D-Glyceraldehyde 3-phosphate. D-Glyceraldehyde 3-phosphate <=> Glycerone phosphate (R01015, EC 5.3.1.1). Catalysed by triosephosphate isomerase (TIM): A1s21155_03065.
Step 6: D-Glyceraldehyde 3-phosphate <=> 3-Phospho-D-glyceroyl phosphate. D-Glyceraldehyde 3-phosphate + Orthophosphate + NAD+ <=> 3-Phospho-D-glyceroyl phosphate + NADH + H+ (R01061, EC 1.2.1.12). Catalysed by glyceraldehyde 3-phosphate dehydrogenase (phosphorylating): A1s21155_03055.
Step 7: 3-Phospho-D-glyceroyl phosphate <=> 3-Phospho-D-glycerate. ATP + 3-Phospho-D-glycerate <=> ADP + 3-Phospho-D-glyceroyl phosphate (R01512, EC 2.7.2.3). Catalysed by phosphoglycerate kinase: A1s21155_03060.
Step 8: 3-Phospho-D-glycerate <=> 2-Phospho-D-glycerate. 2-Phospho-D-glycerate <=> 3-Phospho-D-glycerate (R01518, EC 5.4.2.11). Catalysed by 2,3-bisphosphoglycerate-dependent phosphoglycerate mutase: A1s21155_00390.
Step 9: 2-Phospho-D-glycerate <=> Phosphoenolpyruvate. 2-Phospho-D-glycerate <=> Phosphoenolpyruvate + H2O (R00658, EC 4.2.1.11). Catalysed by enolase 1/2/3: A1s21155_00685.
Step 10: Phosphoenolpyruvate => Pyruvate. ATP + Pyruvate <=> ADP + Phosphoenolpyruvate (R00200, EC 2.7.1.40). Catalysed by pyruvate kinase: A1s21155_02960.

## Glycine cleavage system (module M00621, complete in this genome)
Step 1: Glycine + Lipoylprotein <=> [Protein]-S8-aminomethyldihydrolipoyllysine + CO2 (R03425, EC 1.4.4.2). Catalysed by glycine cleavage system P protein (glycine dehydrogenase): A1s21155_03350.
Step 2: [Protein]-S8-aminomethyldihydrolipoyllysine + Tetrahydrofolate <=> Dihydrolipoylprotein + 5,10-Methylenetetrahydrofolate + Ammonia (R04125, EC 2.1.2.10). Catalysed by glycine cleavage system T protein (aminomethyltransferase): A1s21155_03980.
Step 3: Dihydrolipoylprotein => Lipoylprotein. Dihydrolipoylprotein + NAD+ <=> Lipoylprotein + NADH + H+ (R03815, EC 1.8.1.4). Catalysed by dihydrolipoyl dehydrogenase: A1s21155_03990.
Step 4: From the substrate of step 2: Glycine + Tetrahydrofolate => Ammonia + 5,10-Methylenetetrahydrofolate. Glycine + Tetrahydrofolate + NAD+ <=> 5,10-Methylenetetrahydrofolate + Ammonia + CO2 + NADH + H+ (R01221, EC 1.4.1.27). Catalysed by glycine cleavage system P protein (glycine dehydrogenase): A1s21155_03350; dihydrolipoyl dehydrogenase: A1s21155_03990; glycine cleavage system T protein (aminomethyltransferase): A1s21155_03980; glycine cleavage system H protein: A1s21155_03325.

## Serine biosynthesis, glycerate-3P => serine (module M00020, complete in this genome)
Step 1: 3-Phospho-D-glycerate => 3-Phosphonooxypyruvate. 3-Phospho-D-glycerate + NAD+ <=> 3-Phosphonooxypyruvate + NADH + H+ (R01513, EC 1.1.1.95). Catalysed by D-3-phosphoglycerate dehydrogenase / 2-oxoglutarate reductase: A1s21155_04640.
Step 2: 3-Phosphonooxypyruvate => O-Phospho-L-serine. O-Phospho-L-serine + 2-Oxoglutarate <=> 3-Phosphonooxypyruvate + L-Glutamate (R04173, EC 2.6.1.52). Catalysed by phosphoserine aminotransferase: A1s21155_00490.
Step 3: O-Phospho-L-serine => L-Serine. O-Phospho-L-serine + H2O <=> L-Serine + Orthophosphate (R00582, EC 3.1.3.3). Catalysed by phosphoserine phosphatase: A1s21155_03495.

## Citrate cycle, first carbon oxidation, oxaloacetate => 2-oxoglutarate (module M00010, complete in this genome)
Step 1: Oxaloacetate + Acetyl-CoA <=> Citrate. Citrate + CoA <=> Acetyl-CoA + H2O + Oxaloacetate (R00351, EC 2.3.3.1). Catalysed by citrate synthase: A1s21155_00500.
Step 2: Citrate => Isocitrate. Citrate <=> cis-Aconitate + H2O (R01325, EC 4.2.1.3). Catalysed by aconitate hydratase A / 2-methylisocitrate dehydratase: A1s21155_04185. Then: Isocitrate <=> cis-Aconitate + H2O (R01900, EC 4.2.1.3). Catalysed by aconitate hydratase A / 2-methylisocitrate dehydratase: A1s21155_04185. Alternatively: Citrate <=> Isocitrate (R01324, EC 4.2.1.3). Catalysed by aconitate hydratase A / 2-methylisocitrate dehydratase: A1s21155_04185.
Step 3: Isocitrate => 2-Oxoglutarate. Isocitrate + NADP+ <=> Oxalosuccinate + NADPH + H+ (R01899, EC 1.1.1.42). Catalysed by isocitrate dehydrogenase: A1s21155_05335. Then: Oxalosuccinate <=> 2-Oxoglutarate + CO2 (R00268, EC 1.1.1.42). Catalysed by isocitrate dehydrogenase: A1s21155_05335. Alternatively: Isocitrate + NADP+ <=> 2-Oxoglutarate + CO2 + NADPH + H+ (R00267, EC 1.1.1.42). Catalysed by isocitrate dehydrogenase: A1s21155_05335.

## CAM (Crassulacean acid metabolism), dark (module M00168, complete in this genome)
Step 1: Phosphoenolpyruvate + CO2 => Oxaloacetate. Orthophosphate + Oxaloacetate <=> H2O + Phosphoenolpyruvate + CO2 (R00345, EC 4.1.1.31). Catalysed by phosphoenolpyruvate carboxylase: A1s21155_00665.
Step 2: Oxaloacetate <=> (S)-Malate. (S)-Malate + NAD+ <=> Oxaloacetate + NADH + H+ (R00342, EC 1.1.1.37). Catalysed by malate dehydrogenase: A1s21155_05340.

## Citrate cycle (TCA cycle, Krebs cycle) (module M00009, partly present)
Step 1: Acetyl-CoA + Oxaloacetate <=> Citrate. Reaction R00351 (A1s21155_00500), as in step 1 of module M00010.
Step 2: Citrate => Isocitrate. Reaction R01325 (A1s21155_04185), as in step 2 of module M00010. Then: Reaction R01900 (A1s21155_04185), as in step 2 of module M00010. Alternatively: Reaction R01324 (A1s21155_04185), as in step 2 of module M00010.
Step 3: Isocitrate => 2-Oxoglutarate. Reaction R01899 (A1s21155_05335), as in step 3 of module M00010. Then: Reaction R00268 (A1s21155_05335), as in step 3 of module M00010. Alternatively: Reaction R00267 (A1s21155_05335), as in step 3 of module M00010.
Step 4: 2-Oxoglutarate + Enzyme N6-(lipoyl)lysine => [Dihydrolipoyllysine-residue succinyltransferase] S-succinyldihydrolipoyllysine. 2-Oxoglutarate + Thiamin diphosphate <=> 3-Carboxy-1-hydroxypropyl-ThPP + CO2 (R00621, EC 1.2.4.2). Catalysed by multifunctional 2-oxoglutarate metabolism enzyme: kgd (A1s21155_00950). Then: 3-Carboxy-1-hydroxypropyl-ThPP + Enzyme N6-(lipoyl)lysine <=> [Dihydrolipoyllysine-residue succinyltransferase] S-succinyldihydrolipoyllysine + Thiamin diphosphate (R03316, EC 1.2.4.2). Catalysed by multifunctional 2-oxoglutarate metabolism enzyme: kgd. Alternatively: 2-Oxoglutarate + Enzyme N6-(lipoyl)lysine <=> [Dihydrolipoyllysine-residue succinyltransferase] S-succinyldihydrolipoyllysine + CO2 (R01700, EC 1.2.4.2). Catalysed by multifunctional 2-oxoglutarate metabolism enzyme: kgd.
Step 5: [Dihydrolipoyllysine-residue succinyltransferase] S-succinyldihydrolipoyllysine => Succinyl-CoA + Enzyme N6-(dihydrolipoyl)lysine. Succinyl-CoA + Enzyme N6-(dihydrolipoyl)lysine <=> CoA + [Dihydrolipoyllysine-residue succinyltransferase] S-succinyldihydrolipoyllysine (R02570, EC 2.3.1.61). Catalysed by multifunctional 2-oxoglutarate metabolism enzyme: kgd.
Step 6: Enzyme N6-(dihydrolipoyl)lysine => Enzyme N6-(lipoyl)lysine. Enzyme N6-(dihydrolipoyl)lysine + NAD+ <=> Enzyme N6-(lipoyl)lysine + NADH + H+ (R07618, EC 1.8.1.4). Catalysed by dihydrolipoyl dehydrogenase: A1s21155_03990.
Step 7: Succinyl-CoA <=> Succinate. ATP + Succinate + CoA <=> ADP + Orthophosphate + Succinyl-CoA (R00405, EC 6.2.1.5). Catalysed by succinyl-CoA synthetase alpha subunit: A1s21155_05370; succinyl-CoA synthetase beta subunit: A1s21155_05375.
Step 8: Succinate <=> Fumarate. Quinone + Succinate <=> Hydroquinone + Fumarate (R02164, EC 1.3.5.1). Catalysed by succinate dehydrogenase flavoprotein subunit: A1s21155_06725; succinate dehydrogenase iron-sulfur subunit: A1s21155_06720.
Step 9: Fumarate <=> (S)-Malate. (S)-Malate <=> Fumarate + H2O (R01082, EC 4.2.1.2). Catalysed by fumarate hydratase, class I: A1s21155_00770.
Step 10: (S)-Malate <=> Oxaloacetate. Reaction R00342 (A1s21155_05340), as in step 2 of module M00168.

## Further reactions
- Acetyl-CoA => Malonyl-CoA. ATP + Acetyl-CoA + HCO3- <=> ADP + Orthophosphate + Malonyl-CoA (R00742, EC 6.4.1.2). Catalysed by acetyl-CoA/propionyl-CoA/long-chain acyl-CoA carboxylase, biotin carboxylase, biotin carboxyl carrier protein: A1s21155_05245; acetyl-CoA/propionyl-CoA carboxylase carboxyl transferase subunit: A1s21155_01975.
- Propanoyl-CoA => (S)-Methylmalonyl-CoA. ATP + Propanoyl-CoA + HCO3- <=> ADP + Orthophosphate + (S)-Methylmalonyl-CoA (R01859, EC 6.4.1.3). Catalysed by acetyl-CoA/propionyl-CoA/long-chain acyl-CoA carboxylase, biotin carboxylase, biotin carboxyl carrier protein: A1s21155_05245; acetyl-CoA/propionyl-CoA carboxylase carboxyl transferase subunit: A1s21155_01975; propionyl-CoA/long-chain acyl-CoA carboxylase carboxyl transferase subunit: A1s21155_05230.
- D-Erythrose 4-phosphate + Glycerone phosphate => Sedoheptulose 1,7-bisphosphate. Sedoheptulose 1,7-bisphosphate <=> Glycerone phosphate + D-Erythrose 4-phosphate (R01829, EC 4.1.2.13). Catalysed by fructose-bisphosphate aldolase, class II: A1s21155_06420, A1s21155_06625.
- Glycine => L-Serine. 5,10-Methylenetetrahydrofolate + Glycine + H2O <=> Tetrahydrofolate + L-Serine (R00945, EC 2.1.2.1). Catalysed by glycine hydroxymethyltransferase: A1s21155_01235, A1s21155_04890.
- (S)-Malate <=> Pyruvate. (S)-Malate + NAD+ <=> Pyruvate + CO2 + NADH + H+ (R00214, EC 1.1.1.38). Catalysed by malate dehydrogenase (oxaloacetate-decarboxylating): A1s21155_06530.
- Acetate => Acetyl-CoA. ATP + Acetate + CoA <=> AMP + Diphosphate + Acetyl-CoA (R00235, EC 6.2.1.1). Catalysed by acetyl-CoA synthetase: A1s21155_06425.
- 10-Formyltetrahydrofolate => 5,10-Methenyltetrahydrofolate. 5,10-Methenyltetrahydrofolate + H2O <=> 10-Formyltetrahydrofolate + H+ (R01655, EC 3.5.4.9). Catalysed by methylenetetrahydrofolate dehydrogenase (NADP+) / methenyltetrahydrofolate cyclohydrolase: A1s21155_05350.
- 5,10-Methenyltetrahydrofolate => 5,10-Methylenetetrahydrofolate. 5,10-Methylenetetrahydrofolate + NADP+ <=> 5,10-Methenyltetrahydrofolate + NADPH (R01220, EC 1.5.1.5). Catalysed by methylenetetrahydrofolate dehydrogenase (NADP+) / methenyltetrahydrofolate cyclohydrolase: A1s21155_05350.
- 5,10-Methylenetetrahydrofolate => 5-Methyltetrahydrofolate. 5-Methyltetrahydrofolate + NAD+ <=> 5,10-Methylenetetrahydrofolate + NADH + H+ (R07168, EC 1.5.1.54). Catalysed by methylenetetrahydrofolate reductase (NADH): A1s21155_02665.
- 3-Oxopropanoate => Acetyl-CoA. 3-Oxopropanoate + CoA + NAD+ <=> Acetyl-CoA + CO2 + NADH + H+ (R00705, EC 1.2.1.18, 1.2.1.27). Catalysed by malonate-semialdehyde dehydrogenase (acetylating) / methylmalonate-semialdehyde dehydrogenase: A1s21155_01620.
- 3-Oxopropanoate => Acetyl-CoA. 3-Oxopropanoate + CoA + NADP+ <=> Acetyl-CoA + CO2 + NADPH + H+ (R00706, EC 1.2.1.18). Catalysed by malonate-semialdehyde dehydrogenase (acetylating) / methylmalonate-semialdehyde dehydrogenase: A1s21155_01620.
- D-Ribose 5-phosphate <=> 5-Phospho-alpha-D-ribose 1-diphosphate. ATP + D-Ribose 5-phosphate <=> AMP + 5-Phospho-alpha-D-ribose 1-diphosphate (R01049, EC 2.7.6.1). Catalysed by ribose-phosphate pyrophosphokinase: A1s21155_00650.
- (Z)-But-2-ene-1,2,3-tricarboxylate <=> (2S,3R)-3-Hydroxybutane-1,2,3-tricarboxylate. (2S,3R)-3-Hydroxybutane-1,2,3-tricarboxylate <=> (Z)-But-2-ene-1,2,3-tricarboxylate + H2O (R04425, EC 4.2.1.99). Catalysed by aconitate hydratase A / 2-methylisocitrate dehydratase: A1s21155_04185.
- Pyruvate => Acetyl-CoA. Pyruvate + CoA + NAD+ <=> Acetyl-CoA + CO2 + NADH + H+ (R00209, EC 1.2.1.104). Catalysed by pyruvate dehydrogenase E1 component: A1s21155_01440; dihydrolipoyl dehydrogenase: A1s21155_03990; pyruvate dehydrogenase E2 component (dihydrolipoyllysine-residue acetyltransferase): A1s21155_03995.
- 2-Oxoglutarate => Succinyl-CoA. 2-Oxoglutarate + CoA + NAD+ <=> Succinyl-CoA + CO2 + NADH + H+ (R08549, EC 1.2.1.105). Catalysed by dihydrolipoyl dehydrogenase: A1s21155_03990; multifunctional 2-oxoglutarate metabolism enzyme: kgd.
- alpha-D-Glucose 6-phosphate <=> beta-D-Fructose 6-phosphate (R02740, EC 5.3.1.9). Catalysed by glucose-6-phosphate isomerase: A1s21155_03080.

## Modules complete in this genome
- Serine biosynthesis, glycerate-3P => serine (M00020)
- Citrate cycle, first carbon oxidation, oxaloacetate => 2-oxoglutarate (M00010)
- Glycolysis, core module involving three-carbon compounds (M00002)
- Pentose phosphate pathway (Pentose phosphate cycle) (M00004)
- PRPP biosynthesis, ribose-5P => PRPP (M00005)
- Pentose phosphate pathway, oxidative phase, glucose-6P => ribulose-5P (M00006)
- Glycolysis (Embden-Meyerhof pathway), glucose => pyruvate (M00001)
- Pentose phosphate pathway, non-oxidative phase, fructose-6P => ribose-5P (M00007)
- Glycine cleavage system (M00621)
- CAM (Crassulacean acid metabolism), dark (M00168)
- Pyruvate oxidation, pyruvate => acetyl-CoA (M00307)
